One subsystem of AGORA2 Enterococcus faecium E1630, a genome-scale metabolic model of Enterococcus faecium E1630, version 2.01: 57 reactions and 31 genes.

- AMP + ATP <-> 2 ADP in the cytosol. Adenylate Kinase (EC 2.7.4.3), encoded by 1138909.3.1405_17.peg. Rhea 12976; KEGG R00127; MetaNetX MNXR95450.
- AMP + GTP <-> ADP + GDP in the cytosol. Adentylate Kinase (GTP) (EC 2.7.4.10, 2.7.4.4), encoded by 1138909.3.1405_17.peg. MetaNetX MNXR95452.
- ATP -> 3,5-cyclic AMP(1-) + Diphosphate in the cytosol. Adenylate Cyclase (EC 4.6.1.1), encoded by OIU_RS19330 or OIU_RS19330. Rhea 15392; KEGG R00089; MetaNetX MNXR95444.
- ADPribose + H2O -> AMP + 2 H+ + alpha-D-Ribose 5-phosphate in the cytosol. ADPribose Diphosphatase (EC 3.6.1.13), encoded by OIU_RS09900. MetaNetX MNXR95480.
- H2O + adenosine 3,5-bismonophosphate(4-) -> AMP + phosphate in the cytosol. 3, 5-Bisphosphate Nucleotidase (EC 3.1.3.7, 3.1.3.97), no gene assigned. Rhea 10043; KEGG R00188; MetaNetX MNXR96321.
- ATP + Cytidine -> ADP + CMP + H+ in the cytosol. ATPcytidine 5-Phosphotransferase (EC 2.7.1.213, 2.7.1.48), encoded by OIU_RS14025. Rhea 24677; KEGG R00513; MetaNetX MNXR97041.
- Cytidine + GTP -> CMP + GDP + H+ in the cytosol. cytidine kinase (GTP) (EC 2.7.1.213, 2.7.1.48), encoded by OIU_RS14025. Rhea 28165; KEGG R00517; MetaNetX MNXR97042.
- ATP + CMP <-> ADP + CDP in the cytosol. Cytidylate Kinase (CMP) (EC 2.7.4.14, 2.7.4.25), encoded by OIU_RS12740. Rhea 11603; KEGG R00512; MetaNetX MNXR97047.
- AMP + CTP <-> ADP + CDP in the cytosol. adenylate kinase (CTP), encoded by 1138909.3.1405_17.peg.
- ATP + CDP <-> ADP + CTP in the cytosol. Nucleoside-Diphosphate Kinase (ATP:CDP) (EC 2.7.4.6), encoded by OIU_RS09375. Rhea 25240; KEGG R00570; MetaNetX MNXR101936.
- CTP + Reduced thioredoxin -> dCTP + H2O + Oxidized thioredoxin in the cytosol. ribonucleoside-triphosphate reductase (CTP) (EC 1.17.4.2), encoded by OIU_RS15620. KEGG R02022; MetaNetX MNXR104076.
- AMP + dCTP <-> ADP + dCDP in the cytosol. adenylate kinase (dCTP), encoded by 1138909.3.1405_17.peg.
- ATP + dCMP <-> ADP + dCDP in the cytosol. Cytidylate Kinase (dCMP) (EC 2.7.4.13, 2.7.4.14, 2.7.4.25), encoded by OIU_RS12740. Rhea 25097; KEGG R01665; MetaNetX MNXR97053.
- ATP + dCDP <-> ADP + dCTP in the cytosol. Nucleoside-Diphosphate Kinase (ATP:dCDP) (EC 2.7.4.6), encoded by OIU_RS09375. Rhea 27681; KEGG R02326; MetaNetX MNXR101939.
- CDP + Reduced thioredoxin -> dCDP + H2O + Oxidized thioredoxin in the cytosol. Ribonucleoside-Diphosphate Reductase (CDP) (EC 1.17.4.1), encoded by OIU_RS19140 and OIU_RS09285 and OIU_RS19145. KEGG R02024; MetaNetX MNXR104064.
- ATP + 2-deoxyadenosine -> ADP + dAMP(2-) + H+ in the cytosol. Deoxyadenosine Kinase (EC 2.7.1.145, 2.7.1.74, 2.7.1.76), encoded by (OIU_RS14275 or OIU_RS15220 or OIU_RS09415) and (OIU_RS15220 or OIU_RS09415 or OIU_RS14275). Rhea 23455; KEGG R02089; MetaNetX MNXR97079.
- ATP + dAMP(2-) <-> ADP + dADP in the cytosol. ATP:AMP Phosphotransferase Ec:2.7.4.11, encoded by OIU_RS13585. MetaNetX MNXR68634.
- AMP + dATP <-> ADP + dADP in the cytosol. adenylate kinase (dATP), encoded by 1138909.3.1405_17.peg.
- dATP + GMP <-> dADP + GDP in the cytosol. guanylate kinase (GMPdATP) (EC 2.7.4.8), encoded by OIU_RS11120 or OIU_RS17175. MetaNetX MNXR69139.
- ATP + dADP <-> ADP + dATP in the cytosol. Nucleoside-Diphosphate Kinase (ATP:dADP) (EC 2.7.4.6), encoded by OIU_RS09375. Rhea 27677; KEGG R01137; MetaNetX MNXR101940.
- ATP + Deoxyuridine -> ADP + dUMP + H+ in the cytosol. Deoxyuridine Kinase (ATP:Deoxyuridine) (EC 2.7.1.145, 2.7.1.21), encoded by OIU_RS17645. Rhea 28209; KEGG R02099; MetaNetX MNXR97817.
- dUMP + 5,10-Methylenetetrahydrofolate -> 7,8-Dihydrofolate + dTMP in the cytosol. Thymidylate Synthase (EC 2.1.1.45), encoded by 1138909.3.1231_20.peg. KEGG R02101; MetaNetX MNXR104889.
- ATP + dTMP -> ADP + dTDP in the cytosol. DTMP Kinase (EC 2.7.4.12, 2.7.4.13, 2.7.4.9), encoded by OIU_RS15580. Rhea 13520; KEGG R02094; MetaNetX MNXR97804.
- AMP + dTTP <-> ADP + dTDP in the cytosol. adenylate kinase (dTTP), encoded by 1138909.3.1405_17.peg.
- ATP + dTDP <-> ADP + dTTP in the cytosol. Nucleoside-Diphosphate Kinase (ATP:dTDP) (EC 2.7.4.6), encoded by OIU_RS09375. Rhea 27685; KEGG R02093; MetaNetX MNXR101937.
- Deoxyuridine + phosphate <-> 2-Deoxy-D-ribose 1-phosphate + uracil in the cytosol. Deoxyuridine Phosphorylase (EC 2.4.2.1, 2.4.2.2, 2.4.2.3, 2.4.2.4), encoded by (OIU_RS13425 or OIU_RS13430) or OIU_RS13385. Rhea 22827; KEGG R02484; MetaNetX MNXR97818.
- ATP + GDP <-> ADP + GTP in the cytosol. Nucleoside-Diphosphate Kinase (ATP:GDP) (EC 2.7.4.6), encoded by OIU_RS09375. Rhea 27689; KEGG R00330; MetaNetX MNXR96119.
- ATP + UDP <-> ADP + UTP in the cytosol. Nucleoside-Diphosphate Kinase (ATP:UDP) (EC 2.7.4.6), encoded by 1138909.3.604_16.peg. Rhea 25101; KEGG R00156; MetaNetX MNXR101935.
- ATP + Ammonium + UTP -> ADP + CTP + 2 H+ + phosphate in the cytosol. CTP Synthase (NH3) (EC 6.3.4.2), encoded by OIU_RS15465. Rhea 16600; KEGG R00571; MetaNetX MNXR96944.
- Cytidine + UTP -> CMP + H+ + UDP in the cytosol. UTPcytidine 5-phosphotransferase (EC 2.7.1.48), encoded by OIU_RS14025. MetaNetX MNXR73672.
- Reduced thioredoxin + UTP -> dUTP + H2O + Oxidized thioredoxin in the cytosol. ribonucleoside-triphosphate reductase (UTP) (EC 1.17.4.2), encoded by OIU_RS15620. KEGG R02023; MetaNetX MNXR104079.
- AMP + dUTP <-> ADP + dUDP in the cytosol. adenylate kinase (dUTP), encoded by 1138909.3.1405_17.peg.
- ATP + dUDP <-> ADP + dUTP in the cytosol. Nucleoside-Diphosphate Kinase (ATP:dUDP) (EC 2.7.4.6), encoded by OIU_RS09375. Rhea 28585; KEGG R02331; MetaNetX MNXR101938.
- AMP + UTP <-> ADP + UDP in the cytosol. Uridine triphosphate:AMP phosphotransferase (EC 2.7.4.10), encoded by 1138909.3.1405_17.peg. MetaNetX MNXR73615.
- Adenosine + phosphate <-> Adenine + alpha-D-Ribose 1-phosphate in the cytosol. Purine-Nucleoside Phosphorylase (Adenosine) (EC 2.4.2.1), encoded by OIU_RS13430 or OIU_RS13425. Rhea 27645; KEGG R01561; MetaNetX MNXR103343.
- Adenine + H2O + H+ -> Hypoxanthine + Ammonium in the cytosol. adenine deaminase (EC 3.5.4.2), encoded by OIU_RS19520. Rhea 23691; KEGG R01244; MetaNetX MNXR95443.
- phosphate + xanthosine <-> alpha-D-Ribose 1-phosphate + Xanthine in the cytosol. Purine-Nucleoside Phosphorylase (Xanthosine) (EC 2.4.2.-, 2.4.2.1), encoded by OIU_RS13425 or OIU_RS13430. Rhea 27641; KEGG R02297; MetaNetX MNXR103349.
- ADP + Reduced thioredoxin -> dADP + H2O + Oxidized thioredoxin in the cytosol. Ribonucleoside-Diphosphate Reductase (ADP) (EC 1.17.4.1), encoded by OIU_RS09285 and OIU_RS19140 and OIU_RS19145. KEGG R02017; MetaNetX MNXR104060.
- GDP + Reduced thioredoxin -> dGDP + H2O + Oxidized thioredoxin in the cytosol. Ribonucleoside-Diphosphate Reductase (GDP) (EC 1.17.4.1), encoded by OIU_RS09285 and OIU_RS19140 and OIU_RS19145. KEGG R02019; MetaNetX MNXR104062.
- AMP + dGTP <-> ADP + dGDP in the cytosol. adenylate kinase (dGTP), encoded by 1138909.3.1405_17.peg.
- ATP + dGMP <-> ADP + dGDP in the cytosol. Deoxyguanylate Kinase (dGMP:ATP) (EC 2.7.4.12, 2.7.4.13, 2.7.4.8), encoded by OIU_RS11120 or OIU_RS17175. Rhea 12700; KEGG R02090; MetaNetX MNXR97320.
- ATP + dGDP <-> ADP + dGTP in the cytosol. Nucleoside-Diphosphate Kinase (ATP:dGDP) (EC 2.7.4.6), encoded by OIU_RS09375. Rhea 27693; KEGG R01857; MetaNetX MNXR96118.
- dGTP + H2O -> Deoxyguanosine + triphosphate(5-) in the cytosol. Nucleoside triphosphate tripolyhydrolase (EC 3.1.5.1), encoded by OIU_RS08735. MetaNetX MNXR69563.
- ATP + Deoxyguanosine -> ADP + dGMP + H+ in the cytosol. ATP:Deoxyguanosine 5-Phosphotransferase (EC 2.7.1.113), encoded by (OIU_RS14275 or OIU_RS09415 or OIU_RS15220) and (OIU_RS14275 or OIU_RS15220 or OIU_RS09415). MetaNetX MNXR1527.
- AMP + triphosphate(5-) <-> ADP + Diphosphate in the cytosol. adenylate kinase (Inorganic triphosphate) (EC 2.7.4.3), encoded by OIU_RS13585. MetaNetX MNXR480.
- Reduced thioredoxin + UDP -> dUDP + H2O + Oxidized thioredoxin in the cytosol. Ribonucleoside-Diphosphate Reductase (UDP) (EC 1.17.4.1), encoded by OIU_RS09285 and OIU_RS19140 and OIU_RS19145. KEGG R02018; MetaNetX MNXR104066.
- ATP + Reduced thioredoxin -> dATP + H2O + Oxidized thioredoxin in the cytosol. ribonucleoside-triphosphate reductase (ATP) (EC 1.17.4.2), encoded by OIU_RS15620. KEGG R02014; MetaNetX MNXR104070.
- GTP + Reduced thioredoxin -> dGTP + H2O + Oxidized thioredoxin in the cytosol. ribonucleoside-triphosphate reductase (GTP) (EC 1.17.4.2), encoded by OIU_RS15620. KEGG R02020; MetaNetX MNXR104073.
- ATP + Thymidine -> ADP + dTMP + H+ in the cytosol. Thymidine Kinase (ATP:Thymidine) (EC 2.7.1.145, 2.7.1.21), encoded by OIU_RS17645. KEGG R01567; MetaNetX MNXR104885.
- ATP + UMP -> ADP + UDP in the cytosol. uridylate kinase (UMP) (EC 2.7.4.22), encoded by 1138909.3.150_15.peg.
- L-aspartate + GTP + IMP -> N6-(1,2-Dicarboxyethyl)-AMP + GDP + 2 H+ + phosphate in the cytosol. Adenylosuccinate Synthase (EC 6.3.4.4), encoded by 1138909.3.1346.peg. Rhea 15756; KEGG R01135; MetaNetX MNXR95495.
- Cytidine + ITP(3-) -> CMP + H+ + IDP(3-) in the cytosol. ITPcytidine 5-phosphotransferase (EC 2.7.4.14), encoded by OIU_RS12740. MetaNetX MNXR73711.
- ATP + IDP(3-) <-> ADP + ITP(3-) in the cytosol. Nucleoside-Diphosphate Kinase (ATP:IDP) (EC 2.7.4.6), encoded by OIU_RS09375. Rhea 30350; KEGG R00722; MetaNetX MNXR101941.
- ATP + GMP <-> ADP + GDP in the cytosol. Guanylate Kinase (GMP:ATP) (EC 2.7.4.8), encoded by OIU_RS17175 or OIU_RS11120. Rhea 20783; KEGG R00332; MetaNetX MNXR100144.
- GMP + 2 H+ + NADPH -> IMP + NADP+ + Ammonium in the cytosol. GMP Reductase (EC 1.7.1.7), encoded by 1138909.3.1127.peg. Rhea 17188; KEGG R01134; MetaNetX MNXR100382.
- H2O + IMP + NAD+ -> H+ + NADH + Xanthosine 5-phosphate in the cytosol. IMP Dehydrogenase (EC 1.1.1.205), encoded by 1138909.3.1359_19.peg. Rhea 11711; KEGG R01130; MetaNetX MNXR100830.
- ATP + L-glutamine + H2O + Xanthosine 5-phosphate -> AMP + L-glutamate + GMP + 2 H+ + Diphosphate in the cytosol. GMP Synthase (EC 6.3.5.2), encoded by 1138909.3.1318_17.peg. Rhea 11683; KEGG R01231; MetaNetX MNXR100384.

Subsystem: Nucleotide interconversion